AGORA2 Escherichia coli KTE7: Pentose phosphate pathway
Organism: Escherichia coli KTE7
30 reactions and 41 genes.

1. 5-dehydro-D-gluconate reductase (5DGLCNR), EC 1.1.1.69
   5-Dehydro-D-gluconate + H+ + NADPH ⇌ D-gluconate + NADP+  (cytosol)
   MetaNetX MNXR7181

2. Gluconate dehydratase (GLCND), EC 4.2.1.39
   D-gluconate → 2-Dehydro-3-deoxy-D-gluconate + H2O  (cytosol)
   Genes: WP_001273755.1
   MetaNetX MNXR7637

3. gluconokinase (GNK), EC 2.7.1.12
   ATP + D-gluconate → 6-Phospho-D-gluconate + ADP + H+  (cytosol)
   Genes: (WP_000108320.1 or WAW_RS02995) or (WAW_RS02995 or WP_000108320.1)
   Rhea 19436; KEGG R01737; MetaNetX MNXR100390

4. 6-phosphogluconate dehydratase (EDD), EC 4.2.1.12
   6-Phospho-D-gluconate → 2-Dehydro-3-deoxy-D-gluconate 6-phosphate + H2O  (cytosol)
   Genes: 1169317.3.2714_2.peg
   MetaNetX MNXR1874

5. 2-dehydro-3-deoxy-phosphogluconate aldolase (EDA), EC 4.1.2.14
   2-Dehydro-3-deoxy-D-gluconate 6-phosphate → Glyceraldehyde 3-phosphate + Pyruvate  (cytosol)

6. 2-Deoxy-D-ribose-5-phosphate acetaldehyde-lyase (DRPAr), EC 4.1.2.4
   2-deoxy-D-ribose 5-phosphate(2-) ⇌ Acetaldehyde + Glyceraldehyde 3-phosphate  (cytosol)
   Genes: WAW_RS22190
   MetaNetX MNXR50871

7. Transaldolase (TALA), EC 2.2.1.2
   Glyceraldehyde 3-phosphate + Sedoheptulose 7-phosphate ⇌ D-Erythrose 4-phosphate + D-Fructose 6-phosphate  (cytosol)
   Genes: 1169317.3.3501_41.peg or 1169317.3.621_41.peg
   KEGG R01827; MetaNetX MNXR104715

8. Sedoheptulose 1,7-bisphosphate D-glyceraldehyde-3-phosphate-lyase (FBA3), EC 4.1.2.13
   Sedoheptulose 1,7-bisphosphate ⇌ Dihydroxyacetone phosphate + D-Erythrose 4-phosphate  (cytosol)
   Genes: WAW_RS05920 or WAW_RS10450 or WP_000440772.1
   MetaNetX MNXR2186

9. Transketolase (TKT2), EC 2.2.1.1
   D-Erythrose 4-phosphate + D-xylulose 5-phosphate(2-) ⇌ D-Fructose 6-phosphate + Glyceraldehyde 3-phosphate  (cytosol)
   Genes: 1169317.3.3502_42.peg or 1169317.3.4060_42.peg or 1169317.3.5084_42.peg
   KEGG R01830; MetaNetX MNXR104869

10. D-xylulose-5-phosphate:thiamin diphosphate glycolaldehydetransferase (TDPGAT)
   H+ + Thiamine diphosphate + D-xylulose 5-phosphate(2-) ⇌ alpha,beta-Dihydroxyethyl-ThDP + Glyceraldehyde 3-phosphate  (cytosol)
   Genes: WP_000006815.1

11. Transketolase (TKT1), EC 2.2.1.1
   alpha-D-Ribose 5-phosphate + D-xylulose 5-phosphate(2-) ⇌ Glyceraldehyde 3-phosphate + Sedoheptulose 7-phosphate  (cytosol)
   Genes: 1169317.3.3502_42.peg or 1169317.3.4060_42.peg or 1169317.3.5084_42.peg
   MetaNetX MNXR104868

12. ATPSedoheptulose 7-phosphate 1-phosphotransferase (PFK_3), EC 2.7.1.11
   ATP + Sedoheptulose 7-phosphate → ADP + H+ + Sedoheptulose 1,7-bisphosphate  (cytosol)
   Genes: WAW_RS00570
   MetaNetX MNXR4174

13. Phosphogluconate Dehydrogenase (GND), EC 1.1.1.351, 1.1.1.44
   6-Phospho-D-gluconate + NADP+ → CO2 + NADPH + D-ribulose 5-phosphate(2-)  (cytosol)
   Genes: 1169317.3.2989_18.peg
   Rhea 10119; KEGG R01528; MetaNetX MNXR100389

14. Ribulose 5-Phosphate 3-Epimerase (RPE), EC 5.1.3.1
   D-ribulose 5-phosphate(2-) ⇌ D-xylulose 5-phosphate(2-)  (cytosol)
   Genes: (WAW_RS03285 or WP_000816280.1) or (WP_000864172.1 or WAW_RS10940)
   KEGG R01529; MetaNetX MNXR104083

15. Ribose-5-Phosphate Isomerase (RPI), EC 5.3.1.6
   alpha-D-Ribose 5-phosphate ⇌ D-ribulose 5-phosphate(2-)  (cytosol)
   MetaNetX MNXR104084

16. Deoxyribokinase (DRBK), EC 2.7.1.15
   ATP + 2-deoxy-D-ribose → 2-deoxy-D-ribose 5-phosphate(2-) + ADP + H+  (cytosol)
   Genes: WP_001363089.1 or WP_001361088.1 or WAW_RS01410
   Rhea 30874; KEGG R02750; MetaNetX MNXR97781

17. 2-Deoxy-D-Ribose 1-Phosphate 1, 5-Phosphomutase Ec:5.4.2.7 (r0570)
   2-Deoxy-D-ribose 1-phosphate ⇌ 2-deoxy-D-ribose 5-phosphate(2-)  (cytosol)
   Genes: (WP_000090651.1 or WP_000816471.1 or WAW_RS22180) or WAW_RS23690
   MetaNetX MNXR4396

18. glucose 6-phosphate dehydrogenase (G6PDH2)
   D-Glucose 6-phosphate + NADP+ → 6-phospho-D-glucono-1,5-lactone + H+ + NADPH  (cytosol)
   Genes: WP_000301724.1 or WAW_RS12265

19. 6-Phosphogluconolactonase (PGL), EC 3.1.1.31
   6-phospho-D-glucono-1,5-lactone + H2O → 6-Phospho-D-gluconate + H+  (cytosol)
   Genes: 1169317.3.1383_32.peg
   Rhea 12559; KEGG R02035; MetaNetX MNXR102539

20. Glucose dehydrogenase (ubiquinone-8 as acceptor), periplasmatic (GLCDepp)
   D-glucose [periplasm] + H2O [periplasm] + Ubiquinone-8 [cytosol] → D-gluconate [periplasm] + H+ [periplasm] + Ubiquinol-8 [cytosol]

21. beta-D-Glucose:quinone 1-oxoreductase (menaquinone) (GNOXmq)
   beta D-glucose + Menaquinone 8 ⇌ Gluconolactone + Menaquinol 8  (cytosol)
   Genes: 1169317.3.748_17.peg

22. beta-D-Glucose:quinone 1-oxoreductase (ubiquinone), irreversible (GNOXuqi)
   beta D-glucose + Ubiquinone-8 → Gluconolactone + Ubiquinol-8  (cytosol)
   Genes: 1169317.3.748_17.peg

23. ATP:Sedoheptulose 1-Phosphotransferase (HMR_9800), EC 2.7.1.3
   Sedoheptulose + ATP ⇌ Sedoheptulose 1-phosphate + ADP + H+  (cytosol)
   Genes: WAW_RS00245
   KEGG R03819

24. L-idonate 5-dehydrogenase (IDOND), EC 1.1.1.264
   5-Dehydro-D-gluconate + H+ + NADH ⇌ L-Idonate + NAD+  (cytosol)
   MetaNetX MNXR21918

25. Phosphopentomutase (PPM), EC 5.4.2.-, 5.4.2.2, 5.4.2.7
   alpha-D-Ribose 1-phosphate ⇌ alpha-D-Ribose 5-phosphate  (cytosol)
   Genes: (WAW_RS22180 or WP_000816471.1 or WP_000090651.1) or (WAW_RS14350 or WP_000775761.1) or WAW_RS23690
   MetaNetX MNXR103115

26. Phosphoribosylpyrophosphate Synthetase (PRPPS), EC 2.7.6.1
   ATP + alpha-D-Ribose 5-phosphate ⇌ AMP + H+ + 5-Phospho-alpha-D-ribose 1-diphosphate  (cytosol)
   Genes: WP_001298109.1 or WAW_RS15510
   MetaNetX MNXR103215

27. Ribokinase (RBK), EC 2.7.1.15
   ATP + D-ribose → ADP + H+ + alpha-D-Ribose 5-phosphate  (cytosol)
   Genes: WP_001363089.1 or WAW_RS01410 or WP_001361088.1
   MetaNetX MNXR103431

28. D-Ribulokinase (RBK_D), EC 2.7.1.47
   ATP + D-ribulose → ADP + H+ + D-ribulose 5-phosphate(2-)  (cytosol)
   Genes: (WP_000951841.1 or WAW_RS21780) or (WAW_RS10415 or WP_001195614.1)

29. L-ribulokinase (L-ribulose) (RBK_L1), EC 2.7.1.16
   ATP + L-Ribulose → ADP + H+ + L-Ribulose 5-phosphate  (cytosol)
   Genes: WAW_RS21780 or WP_000951841.1
   MetaNetX MNXR5448

30. Xylulokinase (XYLK), EC 2.7.1.17
   ATP + D-xylulose → ADP + H+ + D-xylulose 5-phosphate(2-)  (cytosol)
   Genes: WAW_RS02315
   KEGG R01639; MetaNetX MNXR105255